Pentose and glucuronate interconversions in Noviherbaspirillum massiliense JC206
Subsystem of 1095769.4 (emmamglass/ProbioticsAndWomensHealth), a genome-scale metabolic model of Noviherbaspirillum massiliense JC206. It holds 9 reactions and 15 genes.
The model file names no subsystems; reactions are grouped by the subsystem or pathway that their identifiers have in BiGG, VMH, KEGG or MetaCyc, so a group may be only a fragment of its pathway.
Identifiers like nok:FAY22_18975 are KEGG genes, often of other species, which seem to stand in for this genome's matching genes.

reaction | equation | compartment | EC | gene rule | PMID
rxn32122_c: Xylulokinase | D-Lyxulose + ATP <=> D-Xylulose5-phosphate + ADP + H+ | cytosol | 2.7.1.17 | nok:FAY22_18975 | -
rxn15186_c: D-xylose:NAD+ 1-oxidoreductase | beta-D-Xylose + NAD <=> D-Xylonolactone + NADH + H+ | cytosol | 1.1.1.121 | care:LT85_3454 | -
rxn01751_c: D-Xylonolactone lactonohydrolase | H2O + D-Xylonolactone <=> D-Xylonate + H+ | cytosol | 3.1.1.68 | rsb:RS694_18450 | -
rxn01753_c: D-Xylonate hydro-lyase | D-Xylonate => 2-Dehydro-3-deoxy-D-xylonate + H2O | cytosol | 4.2.1.82 | cbw:RR42_s2619 | -
rxn16048_c: 2-dehydro-3-deoxy-D-arabinonate hydro-lyase (2,5-dioxopentanoate-forming) | 2-Dehydro-3-deoxy-D-xylonate => H2O + 2,5-Dioxopentanoate | cytosol | 4.2.1.141 | eda:GWR55_11400 | -
rxn00196_c: 2,5-dioxopentanoate:NADP+ 5-oxidoreductase | 2,5-Dioxopentanoate + H2O + NADP <=> NADPH + 2-Oxoglutarate + 2 H+ | cytosol | 1.2.1.26, 1.2.1.3 | bxe:Bxe_A0172 or masy:DPH57_24730 or ctt:CtCNB1_3907 or sld:T261_0279 | -
rxn01124_c: 2-Dehydro-3-deoxy-D-gluconate:NAD+ 5-oxidoreductase | NAD + 2-keto-3-deoxygluconate <=> 2,5-Diketo-3-deoxy-D-gluconate + NADH + H+ | cytosol | 1.1.1.125, 1.1.1.127 | sfla:SPHFLASMR4Y_02729 or bfz:BAU07_03150 or aal:EP13_15050 | -
rxn01857_c: D-Altronate:NAD+ 3-oxidoreductase | D-Altronate + NAD <=> D-Tagaturonate + NADH + H+ | cytosol | 1.1.1.58 | sbu:SpiBuddy_3010 | -
rxn38117_c: GALU | UTP + Glucose-1-phosphate <=> PPi + UDP-glucose | cytosol | 2.7.7.9 | nok:FAY22_06265 or nok:FAY22_03105 | -

Genes: nok:FAY22_18975, care:LT85_3454, sfla:SPHFLASMR4Y_02729, bfz:BAU07_03150, aal:EP13_15050, sbu:SpiBuddy_3010, bxe:Bxe_A0172, masy:DPH57_24730, ctt:CtCNB1_3907, sld:T261_0279, rsb:RS694_18450, nok:FAY22_06265, nok:FAY22_03105, cbw:RR42_s2619, eda:GWR55_11400